One subsystem of Lactobacillus plantarum strain O2T60C (Tjmoutinho/Lactobacillus), a genome-scale metabolic model of Lactiplantibacillus plantarum: 11 reactions and 7 genes.
The model file names no subsystems; reactions are grouped by the subsystem or pathway that their identifiers have in BiGG, VMH, KEGG or MetaCyc, so a group may be only a fragment of its pathway.

reaction | equation | compartment | EC | gene rule | PMID
5-methyltetrahydrofolate:NADP+ oxidoreductase | NADP + 5-Methyltetrahydrofolate <-> NADPH + H+ + 5-10-Methylenetetrahydrofolate | cytosol | 1.5.1.20 | 1590_._479_._peg_._852 | -
5,10-methylenetetrahydrofolate:NADP+ oxidoreductase | NADP + 5-10-Methylenetetrahydrofolate <-> NADPH + 5-10-Methenyltetrahydrofolate | cytosol | 1.5.1.5 | 1590_._479_._peg_._1686 and 1590_._479_._peg_._1686 | -
5,10-Methenyltetrahydrofolate 5-hydrolase(decyclizing) | H2O + 5-10-Methenyltetrahydrofolate <-> H+ + 10-Formyltetrahydrofolate | cytosol | 3.5.4.9 | 1590_._479_._peg_._3225 or (1590_._479_._peg_._1686 and 1590_._479_._peg_._1686) | -
Formate:tetrahydrofolate ligase (ADP-forming) | ATP + Formate + Tetrahydrofolate <-> ADP + Phosphate + 10-Formyltetrahydrofolate | cytosol | 6.3.4.3 | 1590_._479_._peg_._3225 | -
rxn03005 | 2 H+ + Tetrahydrofolate + N-Formyl-GAR <-> H2O + 5-10-Methenyltetrahydrofolate + GAR | cytosol | 2.1.2.2 | 1590_._479_._peg_._564 | -
S-Aminomethyldihydrolipoylprotein:(6S)-tetrahydrofolate aminomethyltransferase (ammonia-forming) | H2O + 5-10-Methenyltetrahydrofolate <-> H+ + 5-Formyltetrahydrofolate | cytosol | 2.1.2.10 | 1590_._479_._peg_._564 | -
5-Formyltetrahydrofolate:L-glutamate N-formiminotransferase | L-Glutamate + 5-Formyltetrahydrofolate <-> H+ + Tetrahydrofolate + N-Formyl-L-glutamate | cytosol | 2.1.2.5 | 1590_._479_._peg_._1702 | -
5,6,7,8-Tetrahydrofolate:NADP+ oxidoreductase | NADP + Tetrahydrofolate <-> NADPH + H+ + Dihydrofolate | cytosol | 1.5.1.3 | 1590_._479_._peg_._2221 | -
Dihydrofolate:NADP+ oxidoreductase | NADP + Dihydrofolate <-> NADPH + H+ + Folate | cytosol | 1.5.1.3 | 1590_._479_._peg_._2221 | -
5-Formyltetrahydrofolate cyclo-ligase (ADP-forming) | ATP + 5-Formyltetrahydrofolate -> ADP + Phosphate + 5-10-Methenyltetrahydrofolate | cytosol | 6.3.3.2 | 1590_._479_._peg_._1660 | -
5-methyltetrahydrofolate:NAD+ oxidoreductase | NAD + 5-Methyltetrahydrofolate <-> NADH + H+ + 5-10-Methylenetetrahydrofolate | cytosol | 1.5.1.20 | 1590_._479_._peg_._852 | -

Subsystem: One carbon pool by folate